Biotin metabolism - Pseudomonas aeruginosa PAO1
KEGG pathway pae00780
Organism: Pseudomonas aeruginosa PAO1 (Prokaryotes > Bacteria > other Gammaproteobacteria > Pseudomonas)
The steps and any description are KEGG's general ones. This genome's genes are matched to them by orthology.
Class: Metabolism > Metabolism of cofactors and vitamins

Biotin (vitamin H or vitamin B7) is the essential cofactor of biotin-dependent carboxylases, such as pyruvate carboxylase and acetyl-CoA carboxylase. Mammals cannot synthesize biotin, while in bacteria, fungi, and plants it is synthesized from pimelate thioester through different pathways. In E. coli and many organisms, pimelate thioester is derived from malonyl-ACP. The pathway starts with the methylation to malonyl-ACP methyl ester, followed by the fatty acid chain elongation cycle to form pimeloyl-ACP methyl ester, which is then demethylated to form pimeloyl-ACP. Pimeloyl-ACP is converted to biotin through the final four steps in the biotin bicyclic ring assembly, which are conserved among biotin-producing organisms. In B. subtilis, biotin is derived from pimeloyl-ACP formed by oxidative cleavage of long-chain acyl-ACPs. Some bacteria synthesize biotin from pimeloyl-CoA derived from pimelate. Biotin is covalently attached to biotin-dependent carboxylase by biotin protein ligase, also known as holocarboxylase synthase in mammals, to form an active holocarboxylase. After degradation of the biotinylated carboxylase into biocytin, it is further degraded by biotinidase to release free biotin, which is recycled in holocarboxylase synthesis. Biotin is catabolized by beta-oxidation of the valeric acid side chain or oxidation of sulfur in the heterocyclic ring.

## Pimeloyl-ACP biosynthesis, BioC-BioH pathway, malonyl-ACP => pimeloyl-ACP (module M00572, complete in this genome)
(1) Malonyl-[acyl-carrier protein] => Malonyl-[acp] methyl ester. S-Adenosyl-L-methionine + Malonyl-[acyl-carrier protein] <=> S-Adenosyl-L-homocysteine + Malonyl-[acp] methyl ester (R09543, EC 2.1.1.197). Catalysed by malonyl-CoA O-methyltransferase: PA0503.
(2) Malonyl-[acp] methyl ester => 3-Ketoglutaryl-[acp] methyl ester. Malonyl-[acp] methyl ester + Malonyl-[acyl-carrier protein] <=> 3-Ketoglutaryl-[acp] methyl ester + CO2 + Acyl-carrier protein (R10115, EC 2.3.1.179, 2.3.1.41). Catalysed by 3-oxoacyl-[acyl-carrier-protein] synthase I: fabB (PA1609), PA0098; 3-oxoacyl-[acyl-carrier-protein] synthase II: fabF1 (PA2965), fabF2 (PA1373).
(3) 3-Ketoglutaryl-[acp] methyl ester => 3-Hydroxyglutaryl-[acp] methyl ester. 3-Ketoglutaryl-[acp] methyl ester + NADPH + H+ <=> 3-Hydroxyglutaryl-[acp] methyl ester + NADP+ (R10116, EC 1.1.1.100). Catalysed by 3-oxoacyl-[acyl-carrier protein] reductase: PA5524, PA1470, speA (PA4389), fabG (PA2967), PA4786, PA4089, PA0182.
(4) 3-Hydroxyglutaryl-[acp] methyl ester => Enoylglutaryl-[acp] methyl ester. 3-Hydroxyglutaryl-[acp] methyl ester <=> Enoylglutaryl-[acp] methyl ester + H2O (R10117, EC 4.2.1.59). Catalysed by 3-hydroxyacyl-[acyl-carrier-protein] dehydratase: fabZ (PA3645).
(5) Enoylglutaryl-[acp] methyl ester => Glutaryl-[acp] methyl ester. Enoylglutaryl-[acp] methyl ester + NADPH + H+ <=> Glutaryl-[acp] methyl ester + NADP+ (R10118, EC 1.3.1.10). Catalysed by enoyl-[acyl-carrier protein] reductase I: fabI (PA1806).
(6) Glutaryl-[acp] methyl ester => 3-Ketopimeloyl-[acp] methyl ester. Glutaryl-[acp] methyl ester + Malonyl-[acyl-carrier protein] <=> 3-Ketopimeloyl-[acp] methyl ester + CO2 + Acyl-carrier protein (R10119, EC 2.3.1.179, 2.3.1.41). Catalysed by 3-oxoacyl-[acyl-carrier-protein] synthase I: fabB, PA0098; 3-oxoacyl-[acyl-carrier-protein] synthase II: fabF1, fabF2.
(7) 3-Ketopimeloyl-[acp] methyl ester => 3-Hydroxypimeloyl-[acp] methyl ester. 3-Ketopimeloyl-[acp] methyl ester + NADPH + H+ <=> 3-Hydroxypimeloyl-[acp] methyl ester + NADP+ (R10120, EC 1.1.1.100). Catalysed by 3-oxoacyl-[acyl-carrier protein] reductase: PA5524, PA1470, speA, fabG, PA4786, PA4089, PA0182.
(8) 3-Hydroxypimeloyl-[acp] methyl ester => Enoylpimeloyl-[acp] methyl ester. 3-Hydroxypimeloyl-[acp] methyl ester <=> Enoylpimeloyl-[acp] methyl ester + H2O (R10121, EC 4.2.1.59). Catalysed by 3-hydroxyacyl-[acyl-carrier-protein] dehydratase: fabZ.
(9) Enoylpimeloyl-[acp] methyl ester => Pimeloyl-[acyl-carrier protein] methyl ester. Enoylpimeloyl-[acp] methyl ester + NADPH + H+ <=> Pimeloyl-[acyl-carrier protein] methyl ester + NADP+ (R10122, EC 1.3.1.10). Catalysed by enoyl-[acyl-carrier protein] reductase I: fabI.
(10) Pimeloyl-[acyl-carrier protein] methyl ester => Pimeloyl-[acyl-carrier protein]. Pimeloyl-[acyl-carrier protein] methyl ester + H2O <=> Pimeloyl-[acyl-carrier protein] + Methanol (R09725, EC 3.1.1.85). Catalysed by pimeloyl-[acyl-carrier protein] methyl ester esterase: PA0502.

## Biotin biosynthesis, pimeloyl-ACP/CoA => biotin (module M00123, complete in this genome)
(1) Pimeloyl-[acyl-carrier protein] => 8-Amino-7-oxononanoate. Pimeloyl-[acyl-carrier protein] + L-Alanine <=> 8-Amino-7-oxononanoate + Acyl-carrier protein + CO2 (R10124, EC 2.3.1.47). Catalysed by 8-amino-7-oxononanoate synthase: bioF (PA0501).
(2) New starting compound: Pimeloyl-CoA => 8-Amino-7-oxononanoate. Pimeloyl-CoA + L-Alanine <=> 8-Amino-7-oxononanoate + CoA + CO2 (R03210, EC 2.3.1.47). Catalysed by 8-amino-7-oxononanoate synthase: bioF.
(3) 8-Amino-7-oxononanoate => 7,8-Diaminononanoate. S-Adenosyl-L-methionine + 8-Amino-7-oxononanoate <=> S-Adenosyl-4-methylthio-2-oxobutanoate + 7,8-Diaminononanoate (R03231, EC 2.6.1.62). Catalysed by adenosylmethionine---8-amino-7-oxononanoate aminotransferase: bioA (PA0420).
(4) 7,8-Diaminononanoate => Dethiobiotin. ATP + 7,8-Diaminononanoate + CO2 <=> ADP + Orthophosphate + Dethiobiotin (R03182, EC 6.3.3.3). Catalysed by dethiobiotin synthetase: bioD (PA0504).
(5) Dethiobiotin => Biotin. Dethiobiotin + Sulfur donor + 2 S-Adenosyl-L-methionine + 2 e- + 2 H+ <=> Biotin + 2 L-Methionine + 2 5'-Deoxyadenosine (R01078, EC 2.8.1.6). Catalysed by biotin synthase: bioB (PA0500).

## Further reactions
  8-Amino-7-(carboxyamino)nonanoate => Dethiobiotin. 8-Amino-7-(carboxyamino)nonanoate + ATP <=> Dethiobiotin + ADP + Orthophosphate (R12934, EC 6.3.3.3). Catalysed by dethiobiotin synthetase: bioD.
  Biotin => Biotinyl-5'-AMP. ATP + Biotin <=> Diphosphate + Biotinyl-5'-AMP (R01074, EC 6.3.4.15). Catalysed by BirA family transcriptional regulator, biotin operon repressor / biotin---[acetyl-CoA-carboxylase] ligase: birA (PA4280).
  Biotinyl-5'-AMP => Holo-[carboxylase]. Biotinyl-5'-AMP + Apo-[carboxylase] <=> AMP + Holo-[carboxylase] (R05145, EC 6.3.4.15). Catalysed by BirA family transcriptional regulator, biotin operon repressor / biotin---[acetyl-CoA-carboxylase] ligase: birA.

## Modules complete in this genome
  Biotin biosynthesis, pimeloyl-ACP/CoA => biotin (M00123)
  Pimeloyl-ACP biosynthesis, BioC-BioH pathway, malonyl-ACP => pimeloyl-ACP (M00572)
